One subsystem of metabat1.59-curated (gzampieri/syntrophy), a genome-scale metabolic model of an organism or community that the file does not name: 6 reactions and 6 genes.
The model file names no subsystems; reactions are grouped by the subsystem or pathway that their identifiers have in BiGG, VMH, KEGG or MetaCyc, so a group may be only a fragment of its pathway.

1. 2-methyl-4-amino-5-hydroxymethylpyrimidine-diphosphate:4-methyl-5-(2-phosphoethyl)-thiazole 2-methyl-4-aminopyridine-5-methenyltransferase, EC 2.5.1.3
   4-Methyl-5--2-phosphoethyl-thiazole + 4-Amino-2-methyl-5-diphosphomethylpyrimidine => PPi + Thiamine phosphate  (cytosol)
   Genes: metabat1_59__contig889_1293
   KEGG R03223; MetaNetX MNXR104908

2. ATP:thiamin-phosphate phosphotransferase, EC 2.7.4.16
   H+ + ATP + Thiamine phosphate => TPP + ADP  (cytosol)
   Genes: metabat1_59__contig889_785
   KEGG R00617; MetaNetX MNXR104907

3. Thiamin diphosphate phosphohydrolase, EC 3.6.1.15
   TPP + H2O => 2 H+ + Phosphate + Thiamine phosphate  (cytosol)
   Genes: metabat1_59__contig889_1104
   KEGG R00615; MetaNetX MNXR104756

4. thiamin monophosphate phosphohydrolase, EC 3.1.3.1
   H2O + Thiamine phosphate => Phosphate + Thiamin  (cytosol)
   Genes: metabat1_59__contig889_580
   KEGG R02135; MetaNetX MNXR104823

5. thiC (gene name), EC 4.1.99.17
   S-Adenosyl-L-methionine + AIR => 2 H+ + Formate + L-Methionine + CO + 4-Amino-5-phosphomethyl-2-methylpyrimidine + 5'-Deoxyadenosine  (cytosol)
   Genes: metabat1_59__contig889_594 or metabat1_59__contig889_635

6. thiamine-phosphate diphosphorylase, EC 2.5.1.3
   H+ + 4-Amino-2-methyl-5-diphosphomethylpyrimidine + 2-(2-Carboxy-4-methylthiazol-5-yl)ethyl phosphate => CO2 + PPi + Thiamine phosphate  (cytosol)
   Genes: metabat1_59__contig889_1293

Subsystem: Thiamine metabolism